Path2Models BMID000000140404: Selenocompound metabolism
Organism: Rattus norvegicus
13 reactions and 17 genes.
The model assigns no subsystems; reactions are grouped by the KEGG pathway of their KEGG reaction, so a group may be only a fragment of its pathway. Arrows are two-way because the pipeline did not curate directions.

- 2 H(+) + 3 H2O + 3 NADP(+) + hydrogen selenide ⇌ 5 H(+) + selenous acid + 3 NADPH in the intracellular. Hydrogen selenide:NADP+ oxidoreductase (EC 1.8.1.2, 1.8.1.9), encoded by Txnrd3 or Txnrd2 or Txnrd1.
- H2O + ATP + hydrogen selenide ⇌ H(+) + selenophosphate + AMP + phosphate in the intracellular. ATP:selenide, water phosphotransferase (EC 2.7.9.3), encoded by Sephs1 or Sephs2.
- selenophosphate + H2O + O-Phosphoseryl-tRNA(Sec) ⇌ 2 phosphate + L-selenocysteinyl-tRNA(Sec) in the intracellular. selenophosphate:O-phospho-L-seryl-tRNA(Sec) selenium transferase (EC 2.9.1.2), encoded by Sepsecs.
- Se-methyl-L-selenocysteine zwitterion + 4-methylthio-2-oxobutanoate ⇌ Methylselenopyruvate + L-methionine zwitterion in the intracellular. L-methionine:methylselenopyruvate aminotransferase (EC 2.6.1.-), encoded by Kyat1 or Kyat3.
- ATP + L-seryl-tRNA(Sec) ⇌ O-Phosphoseryl-tRNA(Sec) + ADP in the intracellular. L-seryl-tRNA(Sec) kinase (EC 2.7.1.164), encoded by Pstk.
- H(+) + L-alanine zwitterion + an oxidized electron acceptor + hydrogen selenide ⇌ AH2 + L-selenocysteine zwitterion in the intracellular. L-selenocysteine selenide-lyase (L-alanine-forming) (EC 4.4.1.16), encoded by Scly.
- 2 H(+) + selenic acid + ATP ⇌ 2 H(+) + diphosphate(3-) + adenosine 5'-phosphoselenate in the intracellular. ATP:selenate adenylyltransferase (EC 2.7.7.4), encoded by Papss2 or Papss1.
- diphosphate(3-) + AMP + Sem-tRNA(Met) ⇌ L-selenomethionine + ATP + tRNA(Met) in the intracellular. Selenomethionine:tRNAMet ligase (AMP-forming) (EC 6.1.1.10), encoded by Mars2 or Mars1 or Mars2.
- NH4(+) + 2-oxobutanoate + methylselenol ⇌ L-selenomethionine + H2O in the intracellular. Selenomethionine methanethiol-lyase (deaminating) (EC 4.4.1.1, 4.4.1.11), encoded by Cth.
- 5 H(+) + L-selenomethionine + tetrahydropteroyltri-L-glutamate(4-) ⇌ 5 H(+) + selenohomocysteine + 5-methyltetrahydropteroyltri-L-glutamate(4-) in the intracellular. 5-methyltetrahydropteroyltri-L-glutamate:L-selenohomocysteine Se-methyltransferase (EC 2.1.1.13, 2.1.1.14), encoded by Mtr.
- H2O + Se-methyl-L-selenocysteine zwitterion ⇌ NH4(+) + pyruvate + methylselenol in the intracellular. Se-methyl-L-selenocysteine methaneselenol-lyase (deaminating; pyruvate-forming) (EC 4.4.1.16), encoded by Scly.
- 2 H2O + 2 NADP(+) + methylselenol ⇌ 2 H(+) + Methylselenic acid + 2 NADPH in the intracellular. methaneselenol:NADP+ oxidoreductase (EC 1.8.1.9), encoded by Txnrd3 or Txnrd2 or Txnrd1.
- S-adenosyl-L-homocysteine + Trimethylselenonium ⇌ S-adenosyl-L-methionine + dimethyl selenide in the intracellular. S-adenosyl-L-methionine:dimethyl-selenide Se-methyltransferase (EC 2.1.1.96), encoded by Inmt.